Path2Models BMID000000140845: Pentose phosphate pathway
Organism: Bartonella henselae (strain ATCC 49882 / Houston 1)
17 reactions and 13 genes.
The model assigns no subsystems; reactions are grouped by the KEGG pathway of their KEGG reaction, so a group may be only a fragment of its pathway. Arrows are two-way because the pipeline did not curate directions.

- D-fructofuranose 1,6-bisphosphate(4-) <-> D-glyceraldehyde 3-phosphate + glycerone phosphate in the intracellular. D-fructose-1,6-bisphosphate D-glyceraldehyde-3-phosphate-lyase (glycerone-phosphate-forming) (EC 4.1.2.13), encoded by BH15060.
- pyruvate + D-glyceraldehyde 3-phosphate <-> 2-dehydro-3-deoxy-6-phosphonato-D-gluconate(3-) in the intracellular. 2-dehydro-3-deoxy-D-gluconate-6-phosphate D-glyceraldehyde-3-phosphate-lyase (EC 4.1.2.-, 4.1.2.14), encoded by BH12770.
- H2O + 2-dehydro-3-deoxy-6-phosphonato-D-gluconate(3-) <-> 6-phosphonatooxy-D-gluconate in the intracellular. 6-Phospho-D-gluconate hydro-lyase(2-dehydro-3-deoxy-6-phospho-D-gluconate-forming) (EC 4.2.1.12), encoded by BH03930.
- H2O + 6-O-phosphono-D-glucono-1,5-lactone <-> H(+) + 6-phosphonatooxy-D-gluconate in the intracellular. 6-Phospho-D-glucono-1,5-lactone lactonohydrolase (EC 3.1.1.31), encoded by BH03920.
- sedoheptulose 7-phosphate(2-) + D-glyceraldehyde 3-phosphate <-> D-xylulose 5-phosphate(2-) + D-ribose 5-phosphate in the intracellular. Sedoheptulose-7-phosphate:D-glyceraldehyde-3-phosphate glycolaldehyde transferase (EC 2.2.1.1), encoded by BH15090.
- H(+) + AMP + 5-phosphoribosyl diphosphate <-> ATP + D-ribose 5-phosphate in the intracellular. ATP:D-ribose-5-phosphate diphosphotransferase (EC 2.7.6.1), encoded by BH11830.
- D-ribulose 5-phosphate(2-) <-> D-ribose 5-phosphate in the intracellular. D-ribose-5-phosphate aldose-ketose-isomerase (EC 5.3.1.20, 5.3.1.6), encoded by BH06410.
- alpha-D-ribose 1-phosphate(2-) <-> D-ribose 5-phosphate in the intracellular. D-Ribose 1,5-phosphomutase (EC 5.4.2.2, 5.4.2.7), encoded by BH13570.
- D-xylulose 5-phosphate(2-) <-> D-ribulose 5-phosphate(2-) in the intracellular. D-Ribulose-5-phosphate 3-epimerase (EC 5.1.3.1), encoded by BH09680.
- D-xylulose 5-phosphate(2-) + D-erythrose 4-phosphate(2-) <-> D-glyceraldehyde 3-phosphate + beta-D-fructofuranose 6-phosphate(2-) in the intracellular. D-Fructose 6-phosphate:D-glyceraldehyde-3-phosphate glycolaldehyde transferase (EC 2.2.1.1), encoded by BH15090.
- D-erythrose 4-phosphate(2-) + beta-D-fructofuranose 6-phosphate(2-) <-> sedoheptulose 7-phosphate(2-) + D-glyceraldehyde 3-phosphate in the intracellular. sedoheptulose-7-phosphate:D-glyceraldehyde-3-phosphate glyceronetransferase (EC 2.2.1.2), encoded by BH15370.
- H2O + D-fructofuranose 1,6-bisphosphate(4-) <-> beta-D-fructofuranose 6-phosphate(2-) + phosphate in the intracellular. D-Fructose-1,6-bisphosphate 1-phosphohydrolase (EC 3.1.3.11), encoded by BH10020.
- beta-D-fructofuranose 6-phosphate(2-) <-> alpha-D-glucose 6-phosphate(2-) in the intracellular. alpha-D-Glucose 6-phosphate ketol-isomerase (EC 5.3.1.9), encoded by BH01370.
- alpha-D-glucose 6-phosphate(2-) <-> beta-D-glucose 6-phosphate(2-) in the intracellular. alpha-D-Glucose 6-phosphate ketol-isomerase (EC 5.1.3.15, 5.3.1.9), encoded by BH01370.
- H(+) + 6-O-phosphono-D-glucono-1,5-lactone + NADPH <-> NADP(+) + beta-D-glucose 6-phosphate(2-) in the intracellular. D-glucose-6-phosphate:NADP+ 1-oxidoreductase (EC 1.1.1.49), encoded by BH03910.
- H(+) + D-fructofuranose 1,6-bisphosphate(4-) + ADP <-> ATP + beta-D-fructofuranose 6-phosphate(2-) in the intracellular. ATP:D-fructose-6-phosphate 1-phosphotransferase (EC 2.7.1.11), encoded by BH10020.
- H(+) + AMP + D-fructofuranose 1,6-bisphosphate(4-) <-> ADP + beta-D-fructofuranose 6-phosphate(2-) in the intracellular. ADP:D-fructose-6-phosphate 1-phosphotransferase (EC 2.7.1.146), encoded by BH10020.